Folate transport and metabolism - Rickettsia rickettsii Colombia
KEGG pathway rrc04981
Organism: Rickettsia rickettsii Colombia (Prokaryotes > Bacteria > Alphaproteobacteria > Rickettsia)
The steps and any description are KEGG's general ones. This genome's genes are matched to them by orthology.
Class: Organismal Systems > Digestive system

Genes:
RPL_04300: 5-formyltetrahydrofolate cyclo-ligase [K01934; EC 6.3.3.2]
RPL_00215: dihydrofolate reductase [K00287; EC 1.5.1.3]
glyA (RPL_06350): serine hydroxymethyltransferase [K00600; EC 2.1.2.1]
